UMP biosynthesis III in Prevotella sp.
Subsystem of Prevotella_sp._TF2-5_[PrespTF25_FD]-draft (thh32/MiMiC2), a genome-scale metabolic model of Prevotella sp.. It holds 9 reactions and 6 genes.

1. L-Glutamine amidohydrolase, EC 6.3.5.5, 2.7.2.9
   H2O + L-Glutamine → L-Glutamate + NH3  (cytosol)
   Genes: (scaffold00009_23704_26958 or scaffold00017_26440_29679) and scaffold00009_22604_23674

2. hydrogen-carbonate:L-glutamine amido-ligase (ADP-forming, carbamate-phosphorylating), EC 6.3.5.5, 2.7.2.9
   H2O + 2 ATP + L-Glutamine + H2CO3 → 2 H+ + 2 ADP + Phosphate + L-Glutamate + Carbamoylphosphate  (cytosol)
   Genes: (scaffold00009_23704_26958 or scaffold00017_26440_29679) and scaffold00009_22604_23674

3. Carbamoyl-phosphate:L-aspartate carbamoyltransferase, EC 2.1.3.2
   L-Aspartate + Carbamoylphosphate ⇌ H+ + Phosphate + N-Carbamoyl-L-aspartate  (cytosol)
   Genes: scaffold00017_12035_12922

4. (S)-Dihydroorotate amidohydrolase, EC 3.5.2.3
   H2O + S-Dihydroorotate ⇌ H+ + N-Carbamoyl-L-aspartate  (cytosol)
   Genes: scaffold00008_171161_172345

5. (S)-dihydroorotate:NAD+ oxidoreductase, EC 1.3.1.14
   NAD + S-Dihydroorotate → H+ + NADH + Orotate  (cytosol)
   Genes: scaffold00010_108563_109453

6. Orotidine-5'-phosphate:diphosphate phospho-alpha-D-ribosyl-transferase, EC 2.4.2.10
   PRPP + Orotate → H+ + PPi + Orotidylic acid  (cytosol)

7. orotidine-5'-phosphate carboxy-lyase (UMP-forming), EC 4.1.1.23
   H+ + Orotidylic acid → CO2 + UMP  (cytosol)

8. rxn07456, EC 6.3.5.5, 2.7.2.9
   2 ATP + NH3 + H2CO3 → 2 H+ + 2 ADP + Phosphate + Carbamoylphosphate  (cytosol)
   Genes: (scaffold00009_23704_26958 or scaffold00017_26440_29679) and scaffold00009_22604_23674

9. 5-fluorouridine monophosphate:diphosphate phospho-alpha-D-ribosyl-transferase, EC 2.4.2.10
   PRPP + 5-FU → PPi + 5-Fluorouridine monophosphate  (cytosol)

Genes: scaffold00009_23704_26958, scaffold00017_26440_29679, scaffold00009_22604_23674, scaffold00017_12035_12922, scaffold00010_108563_109453, scaffold00008_171161_172345